One subsystem of Gut microbiome atlas model msp_0884, a genome-scale metabolic model of Veillonella atypica (metagenomic species pangenome msp_0884): 34 reactions.
The model file names no subsystems; reactions are grouped by the subsystem or pathway that their identifiers have in BiGG, VMH, KEGG or MetaCyc, so a group may be only a fragment of its pathway.

1. Acetyl-CoA:carbon-dioxide ligase (ADP-forming), EC 6.4.1.2
   ATP + Acetyl-CoA + H2CO3 <-> ADP + Phosphate + H+ + Malonyl-CoA  (cytosol)

2. malonyl-ACP:[acyl-carrier-protein] transferase, EC 2.3.1.0, 2.3.1.39, 2.3.1.85, 2.3.1.86
   Malonyl-CoA + ACP <-> CoA + Malonyl-acyl-carrierprotein-  (cytosol)

3. Octanoyl-[acyl-carrier protein]:malonyl-[acyl-carrier-protein], EC 2.3.1.41, 2.3.1.85, 2.3.1.86, 2.3.1.179, 2.3.1.180
   H+ + Octanoyl-ACP + Malonyl-acyl-carrierprotein- -> CO2 + 3-oxodecanoyl-acp + ACP  (cytosol)

4. (3R)-3-Hydroxydecanoyl-[acyl-carrier-protein]:NADP+ oxidoreductase, EC 1.1.1.100, 2.3.1.85, 2.3.1.86
   NADPH + H+ + 3-oxodecanoyl-acp -> NADP + (R)-3-Hydroxydecanoyl-[acyl-carrier protein]  (cytosol)

5. (3R)-3-Hydroxybutanoyl-[acyl-carrier-protein] hydro-lyase, EC 2.3.1.85, 2.3.1.86, 4.2.1.58, 4.2.1.60, 4.2.1.61
   (R)-3-Hydroxydecanoyl-[acyl-carrier protein] <-> H2O + (2E)-Decenoyl-[acp]  (cytosol)

6. Decanoyl-[acyl-carrier protein]:malonyl-CoA, EC 1.3.1.9, 2.3.1.86
   NADH + H+ + (2E)-Decenoyl-[acp] -> NAD + Decanoyl-ACP  (cytosol)

7. Decanoyl-[acyl-carrier protein]:malonyl-[acyl-carrier-protein], EC 2.3.1.41, 2.3.1.85, 2.3.1.86, 2.3.1.179, 2.3.1.180
   H+ + Decanoyl-ACP + Malonyl-acyl-carrierprotein- -> CO2 + 3-oxododecanoyl-acp + ACP  (cytosol)

8. (3R)-3-Hydroxydodecanoyl-[acyl-carrier-protein]:NADP+ oxidoreductase, EC 1.1.1.100, 2.3.1.85, 2.3.1.86
   NADPH + H+ + 3-oxododecanoyl-acp -> NADP + D-3-Hydroxydodecanoyl-[acp]  (cytosol)

9. (3R)-3-Hydroxybutanoyl-[acyl-carrier-protein] hydro-lyase, EC 2.3.1.85, 2.3.1.86, 4.2.1.58, 4.2.1.60, 4.2.1.61
   D-3-Hydroxydodecanoyl-[acp] <-> H2O + (2E)-Dodecenoyl-[acp]  (cytosol)

10. Dodecanoyl-[acyl-carrier protein]:malonyl-CoA, EC 1.3.1.9, 2.3.1.86
   NADH + H+ + (2E)-Dodecenoyl-[acp] -> NAD + Dodecanoyl-ACP  (cytosol)

11. dodecanoyl-[acyl-carrier-protein]:malonyl-[acyl-carrier-protein], EC 2.3.1.41, 2.3.1.85, 2.3.1.86, 2.3.1.179, 2.3.1.180
   H+ + Dodecanoyl-ACP + Malonyl-acyl-carrierprotein- -> CO2 + 3-oxotetradecanoyl-acp + ACP  (cytosol)

12. (3R)-3-Hydroxytetradecanoyl-[acyl-carrier-protein]:NADP+, EC 1.1.1.100, 2.3.1.85, 2.3.1.86
   NADPH + H+ + 3-oxotetradecanoyl-acp -> NADP + HMA  (cytosol)

13. (3R)-3-Hydroxypalmitoyl-[acyl-carrier-protein] hydro-lyase, EC 2.3.1.85, 2.3.1.86, 4.2.1.61
   HMA <-> H2O + (2E)-Tetradecenoyl-[acp]  (cytosol)

14. Tetradecanoyl-[acyl-carrier protein]:malonyl-CoA, EC 1.3.1.9, 2.3.1.86
   NADH + H+ + (2E)-Tetradecenoyl-[acp] -> NAD + Myristoyl-ACP  (cytosol)

15. Tetradecanoyl-[acyl-carrier protein]:malonyl-[acyl-carrier-protein], EC 2.3.1.41, 2.3.1.85, 2.3.1.86, 2.3.1.179, 2.3.1.180
   H+ + Myristoyl-ACP + Malonyl-acyl-carrierprotein- -> CO2 + 3-oxohexadecanoyl-acp + ACP  (cytosol)

16. (3R)-3-Hydroxypalmitoyl-[acyl-carrier-protein]:NADP+ oxidoreductase, EC 1.1.1.100, 2.3.1.85, 2.3.1.86
   NADPH + H+ + 3-oxohexadecanoyl-acp -> NADP + R-3-hydroxypalmitoyl-acyl-carrierprotein-  (cytosol)

17. (3R)-3-Hydroxypalmitoyl-[acyl-carrier-protein] hydro-lyase, EC 2.3.1.85, 2.3.1.86, 4.2.1.61
   R-3-hydroxypalmitoyl-acyl-carrierprotein- <-> H2O + (2E)-Hexadecenoyl-[acp]  (cytosol)

18. Hexadecanoyl-[acyl-carrier protein]:malonyl-CoA, EC 1.3.1.9, 2.3.1.86
   NADH + H+ + (2E)-Hexadecenoyl-[acp] -> NAD + hexadecanoyl-acp  (cytosol)

19. butyryl-[acyl-carrier protein]:malonyl-[acyl-carrier-protein], EC 2.3.1.41, 2.3.1.85, 2.3.1.86, 2.3.1.179, 2.3.1.180
   H+ + Butyryl-ACP + Malonyl-acyl-carrierprotein- -> CO2 + 3-Oxohexanoyl-[acp] + ACP  (cytosol)

20. (3R)-3-Hydroxyhexanoyl-[acyl-carrier-protein]:NADP+ oxidoreductase, EC 1.1.1.100, 2.3.1.85, 2.3.1.86
   NADPH + H+ + 3-Oxohexanoyl-[acp] -> NADP + D-3-Hydroxyhexanoyl-[acp]  (cytosol)

21. (3R)-3-Hydroxybutanoyl-[acyl-carrier-protein] hydro-lyase, EC 2.3.1.85, 2.3.1.86, 4.2.1.58
   D-3-Hydroxyhexanoyl-[acp] <-> H2O + (2E)-Hexenoyl-[acp]  (cytosol)

22. Hexanoyl-[acyl-carrier protein]:malonyl-CoA, EC 1.3.1.9, 2.3.1.86
   NADH + H+ + (2E)-Hexenoyl-[acp] -> NAD + Hexanoyl-ACP  (cytosol)

23. hexanoyl-[acyl-carrier protein]:malonyl-[acyl-carrier-protein], EC 2.3.1.41, 2.3.1.85, 2.3.1.86, 2.3.1.179, 2.3.1.180
   H+ + Hexanoyl-ACP + Malonyl-acyl-carrierprotein- -> CO2 + 3-oxooctanoyl-acp + ACP  (cytosol)

24. (3R)-3-Hydroxyoctanoyl-[acyl-carrier-protein]:NADP+ oxidoreductase, EC 1.1.1.100, 2.3.1.85, 2.3.1.86
   NADPH + H+ + 3-oxooctanoyl-acp -> NADP + (R)-3-Hydroxyoctanoyl-[acyl-carrier protein]  (cytosol)

25. (3R)-3-Hydroxybutanoyl-[acyl-carrier-protein] hydro-lyase, EC 2.3.1.85, 2.3.1.86, 4.2.1.58, 4.2.1.59, 4.2.1.61
   (R)-3-Hydroxyoctanoyl-[acyl-carrier protein] <-> H2O + (2E)-Octenoyl-[acp]  (cytosol)

26. Octanoyl-[acyl-carrier protein]:malonyl-CoA, EC 1.3.1.9, 2.3.1.86
   NADH + H+ + (2E)-Octenoyl-[acp] -> NAD + Octanoyl-ACP  (cytosol)

27. Acyl-[acyl-carrier-protein]:malonyl-[acyl-carrier-protein], EC 2.3.1.41, 2.3.1.85, 2.3.1.86, 2.3.1.179, 2.3.1.180
   H+ + Malonyl-acyl-carrierprotein- + Acetyl-ACP -> CO2 + Acetoacetyl-ACP + ACP  (cytosol)

28. (3R)-3-Hydroxybutanoyl-[acyl-carrier protein]:NADP+ oxidoreductase, EC 1.1.1.100, 2.3.1.85, 2.3.1.86
   NADP + (R)-3-Hydroxybutanoyl-[acyl-carrier protein] <-> NADPH + H+ + Acetoacetyl-ACP  (cytosol)

29. Palmitate:CoA ligase (AMP-forming), EC 6.2.1.3
   ATP + CoA + H+ + Palmitate -> PPi + AMP + Palmitoyl-CoA  (cytosol)

30. (3R)-3-Hydroxybutanoyl-[acyl-carrier-protein] hydro-lyase, EC 4.2.1.58
   (R)-3-Hydroxybutanoyl-[acyl-carrier protein] <-> H2O + But-2-enoyl-[acyl-carrier protein]  (cytosol)

31. Butyryl-[acyl-carrier protein]:malonyl-CoA, EC 1.3.1.9, 2.3.1.86
   NADH + H+ + But-2-enoyl-[acyl-carrier protein] -> NAD + Butyryl-ACP  (cytosol)

32. 3oxoacyl-acp reductase (c18:0), EC 1.1.1.100
   NADPH + H+ + 3-Oxostearoyl-[acp] -> NADP + 3-Hydroxystearoyl-[acp]  (cytosol)

33. 3hydroxyacyl-acp dehydratase (c18:0), EC 4.2.1.-
   H2O + (2E)-Octadecenoyl-[acp] -> 3-Hydroxystearoyl-[acp]  (cytosol)

34. rxn07579, EC 1.3.1.-
   NADH + H+ + (2E)-Octadecenoyl-[acp] -> NAD + Stearoyl-[acyl-carrier protein]  (cytosol)

Subsystem: Fatty acid biosynthesis